Cell wall biosynthesis in Bacillus cereus TIAC219
Subsystem of AGORA2 Bacillus cereus TIAC219, a genome-scale metabolic model of Bacillus cereus TIAC219, version 2.01. It holds 81 reactions and 69 genes.

1. R07384
   CMP + 2 H+ + Plasmenylethanolamine ⇌ 1-Alkenyl-2-acylglycerol + CDP-ethanolamine(1-)  (cytosol)
   Genes: IAY_RS05390 or WP_000893058.1

2. Plasmenylethanolamine ethanolamine phosphohydrolase
   H2O + Plasmenylethanolamine ⇌ 1-Alkenyl-2-acylglycerol + O-phosphonatoethanaminium(1-)  (cytosol)
   Genes: WP_000730997.1

3. CDP-glycerol polyglycerophosphate glycerophosphotransferase
   N-Acetyl-beta-D-mannosaminyl-1,4-N-acetyl-D- glucosaminyldiphosphoundecaprenol + 45 CDPglycerol ⇌ 45 CMP + 45 H+ + Prenol-45n teichoic acid  (cytosol)

4. D-alanine-polyphosphoribitol ligase
   45 D-alanine + 45 ATP + Prenol-45n teichoic acid → 45 AMP + 45 H2O + 45 Diphosphate + Prenol-45n teichoic acid-alanine substituted  (cytosol)
   Genes: (WP_000807310.1 or IAY_RS16110) and (IAY_RS16100 or IAY_RS29190) and IAY_RS16105 and (IAY_RS23320 or IAY_RS16115)

5. Teichoic acid D-alanine substituted export
   Peptidoglycan polymer (n-1 subunits) + Prenol-45n teichoic acid-alanine substituted ⇌ glycerol teichoic acid (n=45), linked, D-ala substituted + Undecaprenyl phosphate  (cytosol)

6. UDP-N-acetylglucosamine:undecaprenylphosphate N-acetylglucosamine -1-phosphate transferase, EC 2.7.8.33
   UDP-N-acetyl-alpha-D-glucosamine(2-) + Undecaprenyl phosphate → UMP + Undecaprenyl diphospho N-acetyl-glucosamine  (cytosol)
   Genes: IAY_RS25845

7. Minor teichoic acid synthesis (n=30)
   H2O + 30 UDP-N-acetyl-D-galactosamine(2-) + 30 UDPglucose ⇌ minor teichoic acid (acetylgalactosamine glucose phosphate, n=30) + 30 UDP + 30 UMP  (cytosol)

8. teichuronic acid n=45 unlinked GalNAc-GlcA repeated
   45 UDP-N-acetyl-D-galactosamine(2-) + 45 UDP-D-glucuronate ⇌ 45 H+ + teichuronic acid (GlcA + GalNac, 45 repeating unit) + 45 UDP + 45 UMP  (cytosol)
   Genes: unknown gene and IAY_RS15030 and (IAY_RS25495 or IAY_RS15035) and unknown genes

9. phospho-N-acetylmuramoyl-pentapeptide-transferase (gamma-glutamate), EC 2.7.8.13
   UDP-N-acetylmuramoyl-L-alanyl-gamma-D-glutamyl-L-lysyl-D-alanyl-D-alanine + Undecaprenyl phosphate → Undecaprenyl-diphospho-N-acetylmuramoyl-L-alanyl-gamma-D-glutamyl-L-lysyl-D-alanyl-D-alanine + UMP  (cytosol)
   Genes: WP_000893058.1 or IAY_RS05390

10. UDP-N-acetylglucosamine-N-acetylmuramyl-(pentapeptide)pyrophosphoryl-undecaprenol N-acetylglucosamine transferase, EC 2.4.1.227
   Undecaprenyl-diphospho-N-acetylmuramoyl-L-alanyl-gamma-D-glutamyl-L-lysyl-D-alanyl-D-alanine + UDP-N-acetyl-alpha-D-glucosamine(2-) → H+ + Undecaprenyl-diphospho-N-acetylmuramoyl-(N-acetylglucosamine)-L-alanyl-gamma-D-glutamyl-L-lysyl-D-alanyl-D-alanine + UDP  (cytosol)
   Genes: IAY_RS04325 or WP_000724773.1 or WP_014894899.1 or IAY_RS07095 or WP_000047566.1 or IAY_RS05375

11. glutamine synthetase (uaaGgla), EC 6.3.1.2
   ATP + Ammonium + Undecaprenyl-diphospho-N-acetylmuramoyl-(N-acetylglucosamine)-L-alanyl-gamma-D-glutamyl-L-lysyl-D-alanyl-D-alanine → ADP + H+ + phosphate + Undecaprenyl-diphospho-N-acetylmuramoyl-(N-acetylglucosamine)-L-alanyl-D-isoglutaminyl-L-lysyl-D-alanyl-D-alanine  (cytosol)
   Genes: IAY_RS04065

12. phospho-N-acetylmuramoyl-pentapeptide-transferase (meso-2,6-diaminopimelate), EC 2.7.8.13
   Undecaprenyl phosphate + UDP-N-acetylmuramoyl-L-alanyl-D-glutamyl-meso-2,6-diaminopimeloyl-D-alanyl-D-alanine → Undecaprenyl-diphospho-N-acetylmuramoyl-L-alanyl-D-glutamyl-meso-2,6-diaminopimeloyl-D-alanyl-D-alanine + UMP  (cytosol)
   Genes: IAY_RS05390 or WP_000893058.1

13. UDP-N-acetylglucosamine-N-acetylmuramyl-(pentapeptide)pyrophosphoryl-undecaprenol N-acetylglucosamine transferase, EC 2.4.1.227
   UDP-N-acetyl-alpha-D-glucosamine(2-) + Undecaprenyl-diphospho-N-acetylmuramoyl-L-alanyl-D-glutamyl-meso-2,6-diaminopimeloyl-D-alanyl-D-alanine → H+ + Undecaprenyl-diphospho-N-acetylmuramoyl-(N-acetylglucosamine)-L-ala-D-glu-meso-2,6-diaminopimeloyl-D-ala-D-ala + UDP  (cytosol)
   Genes: WP_000724773.1 or IAY_RS04325 or IAY_RS05375 or WP_014894899.1 or IAY_RS07095 or WP_000047566.1

14. glutamine synthetase (uaagmda), EC 6.3.1.2
   ATP + Ammonium + Undecaprenyl-diphospho-N-acetylmuramoyl-(N-acetylglucosamine)-L-ala-D-glu-meso-2,6-diaminopimeloyl-D-ala-D-ala → ADP + H+ + phosphate + Undecaprenyl-diphospho-N-acetylmuramoyl-(N-acetylglucosamine)-L-alanyl-D-glutaminyl-meso-2,6-diaminopimeloyl-D-alanyl-D-alanine  (cytosol)
   Genes: IAY_RS04065

15. Peptidoglycan subunit synthesis
   Peptidoglycan polymer (n-1 subunits) + H+ + Undecaprenyl-diphospho-N-acetylmuramoyl-(N-acetylglucosamine)-L-ala-D-glu-meso-2,6-diaminopimeloyl-D-ala-D-ala → Peptidoglycan polymer (n subunits) + CO2 + Undecaprenyl diphosphate  (cytosol)
   Genes: IAY_RS17470 or IAY_RS15695 or IAY_RS20830 or IAY_RS24970 or IAY_RS15230

16. undecaprenyl-diphosphatase, EC 3.6.1.27
   H2O + Undecaprenyl diphosphate → H+ + phosphate + Undecaprenyl phosphate  (cytosol)
   Genes: IAY_RS23920 or IAY_RS16040 or WP_000796263.1 or WP_001279950.1 or IAY_RS33295 or WP_001110130.1 or WP_001107049.1 or IAY_RS22590

17. Teichoic acid glucose substituted export
   Peptidoglycan polymer (n-1 subunits) + Prenol-45n teichoic acid-glucose substituted ⇌ glycerol teichoic acid (n=45), linked, glucose substituted + Undecaprenyl phosphate  (cytosol)

18. Teichoic acid unsubstituted export
   Peptidoglycan polymer (n-1 subunits) + Prenol-45n teichoic acid ⇌ glycerol teichoic acid (n=45), linked, unsubstituted + Undecaprenyl phosphate  (cytosol)

19. Polyglycerol-phosphate alpha-glucosyltransferase
   Prenol-45n teichoic acid + 45 UDPglucose ⇌ 45 H+ + Prenol-45n teichoic acid-glucose substituted + 45 UDP  (cytosol)
   Genes: IAY_RS24750

20. Ethanolamine ammonia-lyase, EC 4.3.1.7
   Ethanolamine → Acetaldehyde + Ammonium  (cytosol)
   Genes: IAY_RS31415 or WP_001089380.1 or WP_000625682.1 or IAY_RS18190

21. glucosamine-1-phosphate N-acetyltransferase, EC 2.3.1.157
   Acetyl-CoA + D-Glucosamine 1-phosphate → N-Acetyl-D-glucosamine 1-phosphate + CoA + H+  (cytosol)
   Genes: 718222.3.3869_5_4.peg

22. glutamine synthetase (uaaAgld), EC 6.3.1.2
   ATP + Ammonium + Undecaprenyl-diphospho-N-acetylmuramoyl-(N-acetylglucosamine)-L-alanyl-D-glutamyl-L-lysyl-D-alanyl-D-alanine → ADP + H+ + phosphate + Undecaprenyl-diphospho-N-acetylmuramoyl-(N-acetylglucosamine)-L-alanyl-D-glutaminyl-L-lysyl-D-alanyl-D-alanine  (cytosol)
   Genes: IAY_RS04065

23. Hexadecanoyl(palmitoyl)-glycerol-3-phosphate O-acyltransferase
   Glycerol 3-phosphate + fa6coa,Iso-C16:0 CoA Isohexadecanoyl-CoA ⇌ 1-hexadecanoyl-sn-glycerol 3-phosphate + CoA  (cytosol)
   Genes: (WP_000610879.1 or WP_000258974.1) or (IAY_RS05080 and IAY_RS03580)

24. isoheptadecanoyl-UDP-glucosyltransferase (monoglucosyl)
   1,2-Diisoheptadecanoyl-sn-glycerol + UDPglucose ⇌ H+ + Monoglucosyl-1,2 diisoheptadecanoylglycerol + UDP  (cytosol)
   Genes: IAY_RS30340

25. isoheptadecanoyl-UDP-glucosyltransferase (diglucosyl)
   Monoglucosyl-1,2 diisoheptadecanoylglycerol + UDPglucose ⇌ Diglucosyl-1,2 diisoheptadecanoylglycerol + H+ + UDP  (cytosol)
   Genes: IAY_RS30340

26. isoheptadecanoyl-lipoteichoic acid synthesis (n=24), linked, unsubstituted, EC 2.7.8.12
   24 CDPglycerol + Diglucosyl-1,2 diisoheptadecanoylglycerol ⇌ 24 CMP + 24 H+ + Isoheptadecanoyllipoteichoic acid (n=24), linked, unsubstituted  (cytosol)

27. Isoheptadecanoyl-lipoteichoic acid synthesis n=24 linked glucose substituted
   Isoheptadecanoyllipoteichoic acid (n=24), linked, unsubstituted + 24 UDPglucose ⇌ 24 H+ + Isoheptadecanoyllipoteichoic acid (n=24), linked, glucose substituted + 24 UDP  (cytosol)
   Genes: IAY_RS24750

28. Isoheptadecanoyl-lipoteichoic acid synthesis n=24 unlinked D-alanine substituted
   24 D-alanine + 24 ATP + Isoheptadecanoyllipoteichoic acid (n=24), linked, unsubstituted → 24 AMP + 24 H2O + Isoheptadecanoyllipoteichoic acid (n=24), linked, D-alanine substituted + 24 Diphosphate  (cytosol)
   Genes: IAY_RS23320 or IAY_RS16115

29. isoheptadecanoyl-lipoteichoic acid synthesis (n=24), linked, N-acetylglucosamine substituted, EC 2.7.8.-
   Isoheptadecanoyllipoteichoic acid (n=24), linked, unsubstituted + 24 UDP-N-acetyl-alpha-D-glucosamine(2-) ⇌ 24 H+ + Isoheptadecanoyllipoteichoic acid (n=24), linked, N-acetyl-D-glucosamine + 24 UDP  (cytosol)
   Genes: IAY_RS25845

30. isopentadecanoyl-UDP-glucosyltransferase (monoglucosyl)
   1,2-Diisopentadecanoyl-sn-glycerol + UDPglucose ⇌ H+ + Monoglucosyl-1,2 diisopentadecanoylglycerol + UDP  (cytosol)
   Genes: IAY_RS30340

31. isopentadecanoyl-UDP-glucosyltransferase (diglucosyl)
   Monoglucosyl-1,2 diisopentadecanoylglycerol + UDPglucose ⇌ Diglucosyl-1,2 diisopentadecanoylglycerol + H+ + UDP  (cytosol)
   Genes: IAY_RS30340

32. isotetradecanoyl-UDP-glucosyltransferase (monoglucosyl)
   1,2-Diisotetradecanoyl-sn-glycerol + UDPglucose ⇌ H+ + Monoglucosyl-1,2 diisotetradecanoylglycerol + UDP  (cytosol)
   Genes: IAY_RS30340

33. isotetradecanoyl-UDP-glucosyltransferase (diglucosyl)
   Monoglucosyl-1,2 diisotetradecanoylglycerol + UDPglucose ⇌ Diglucosyl-1,2 diisotetradecanoylglycerol + H+ + UDP  (cytosol)
   Genes: IAY_RS30340

34. isohexadecanoyl-UDP-glucosyltransferase (monoglucosyl)
   1,2-Diisohexadecanoyl-sn-glycerol + UDPglucose ⇌ H+ + Monoglucosyl-1,2 diisohexadecanoylglycerol + UDP  (cytosol)
   Genes: IAY_RS30340

35. isohexadecanoyl-UDP-glucosyltransferase (diglucosyl)
   Monoglucosyl-1,2 diisohexadecanoylglycerol + UDPglucose ⇌ Diglucosyl-1,2 diisohexadecanoylglycerol + H+ + UDP  (cytosol)
   Genes: IAY_RS30340

36. Myristoyl-UDP-glucosyltransferase monoglucosyl
   1,2-Diacyl-sn-glycerol (ditetradecanoyl, n-C14:0) + UDPglucose ⇌ H+ + Monoglucosyl-1,2 dimyristoylglycerol + UDP  (cytosol)
   Genes: IAY_RS30340

37. Myristoyl-UDP-glucosyltransferase diglucosyl
   Monoglucosyl-1,2 dimyristoylglycerol + UDPglucose ⇌ Diglucosyl-1,2 dimyristoylglycerol + H+ + UDP  (cytosol)
   Genes: IAY_RS30340

38. phosphoglucosamine mutase, EC 5.4.2.10
   D-Glucosamine 1-phosphate ⇌ D-Glucosamine 6-phosphate  (cytosol)
   Genes: 718222.3.6105_3.peg

39. Palmitoyl-UDP-glucosyltransferase monoglucosyl
   1,2-Diacyl-sn-glycerol (dihexadecanoyl, n-C16:0) + UDPglucose ⇌ H+ + Monoglucosyl-1,2 dipalmitoylglycerol + UDP  (cytosol)
   Genes: IAY_RS30340

40. Palmitoyl-UDP-glucosyltransferase diglucosyl
   Monoglucosyl-1,2 dipalmitoylglycerol + UDPglucose ⇌ Diglucosyl-1,2 dipalmitoylglycerol + H+ + UDP  (cytosol)
   Genes: IAY_RS30340

41. Stearoyl-glycerol-3-phosphate O-acyltransferase
   Glycerol 3-phosphate + Stearoyl-CoA (n-C18:0CoA) → 1-octadecanoyl-sn-glycerol 3-phosphate + CoA  (cytosol)
   Genes: (WP_000610879.1 or WP_000258974.1) or (IAY_RS05080 and IAY_RS03580)

42. Stearoyl-UDP-glucosyltransferase monoglucosyl
   1,2-Diacyl-sn-glycerol (dioctadecanoyl, n-C18:0) + UDPglucose → H+ + Monoglucosyl-1,2 distearoylglycerol + UDP  (cytosol)
   Genes: IAY_RS30340

43. Stearoyl-UDP-glucosyltransferase diglucosyl
   Monoglucosyl-1,2 distearoylglycerol + UDPglucose → Diglucosyl-1,2 distearoylglycerol + H+ + UDP  (cytosol)
   Genes: IAY_RS30340

44. stearoyl-lipoteichoic acid synthesis (n=24), linked, unsubstituted, EC 2.7.8.12
   24 CDPglycerol + Diglucosyl-1,2 distearoylglycerol ⇌ 24 CMP + 24 H+ + Stearoyllipoteichoic acid (n=24), linked, unsubstituted  (cytosol)

45. Stearoyl-lipoteichoic acsd synthesis n=24 linked glucose substituted
   Stearoyllipoteichoic acid (n=24), linked, unsubstituted + 24 UDPglucose ⇌ 24 H+ + Stearoyllipoteichoic acid (n=24), linked, glucose substituted + 24 UDP  (cytosol)
   Genes: IAY_RS24750

46. Stearoyl-lipoteichoic acid synthesis n=24 unlinked D-alanine substituted
   24 D-alanine + 24 ATP + Stearoyllipoteichoic acid (n=24), linked, unsubstituted → 24 AMP + 24 H2O + 24 Diphosphate + Stearoyllipoteichoic acid (n=24), linked, D-alanine substituted  (cytosol)
   Genes: IAY_RS23320 or IAY_RS16115

47. stearoyl-lipoteichoic acid synthesis (n=24), linked, N-acetylglucosamine substituted, EC 2.7.8.-
   Stearoyllipoteichoic acid (n=24), linked, unsubstituted + 24 UDP-N-acetyl-alpha-D-glucosamine(2-) ⇌ 24 H+ + Stearoyllipoteichoic acid (n=24), linked, N-acetyl-D-glucosamine + 24 UDP  (cytosol)
   Genes: IAY_RS25845

48. Tetradecanoyl-CoA(myristoyl)-glycerol-3-phosphate O-acyltransferase
   Glycerol 3-phosphate + Tetradecanoyl-CoA (n-C14:0CoA) ⇌ 1-tetradecanoyl-sn-glycerol 3-phosphate + CoA  (cytosol)
   Genes: (WP_000610879.1 or WP_000258974.1) or (IAY_RS03580 and IAY_RS05080)

49. dTDP-4-amino-4,6-dideoxy-D-glucose transaminase, EC 2.6.1.59
   dTDP-4-dehydro-6-deoxy-alpha-D-glucose(2-) + L-glutamate → 2-Oxoglutarate + dTDP-4-amino-4,6-dideoxy-D-galactose  (cytosol)
   Genes: IAY_RS21620

50. dTDP-4-amino-4,6-dideoxy-D-glucose ammonia-lyase(dTDP-3-oxo-4,6-dideoxy-D-glucose-forming)
   dTDP-4-amino-4,6-dideoxy-D-galactose ⇌ dTDP-3-oxo-4,6-dideoxy-D-glucose + Ammonium  (cytosol)
   Genes: IAY_RS30180 or IAY_RS18250 or WP_000960322.1 or IAY_RS29035

51. DTDP-4-Dehydrorhamnose 3, 5-Epimerase, EC 5.1.3.13
   dTDP-4-dehydro-6-deoxy-alpha-D-glucose(2-) → dTDP-4-dehydro-6-deoxy-L-mannose(2-)  (cytosol)
   Genes: WP_000869412.1 or IAY_RS16840

52. anteisoheptadecanoyl-lipoteichoic acid synthesis (n=24), linked, unsubstituted, EC 2.7.8.12
   24 CDPglycerol + Diglucosyl-1,2 dianteisoheptadecanoylglycerol ⇌ Anteisoheptadecanoyllipoteichoic acid (n=24), linked, unsubstituted + 24 CMP + 24 H+  (cytosol)

53. Anteisoheptadecanoyl-lipoteichoic acid synthesis n=24 linked glucose substituted
   Anteisoheptadecanoyllipoteichoic acid (n=24), linked, unsubstituted + 24 UDPglucose ⇌ Anteisoheptadecanoyllipoteichoic acid (n=24), linked, glucose substituted + 24 H+ + 24 UDP  (cytosol)
   Genes: IAY_RS24750

54. Anteisoheptadecanoyl-lipoteichoic acid synthesis n=24 unlinked D-alanine substituted
   Anteisoheptadecanoyllipoteichoic acid (n=24), linked, unsubstituted + 24 D-alanine + 24 ATP → Anteisoheptadecanoyllipoteichoic acid (n=24), linked, D-alanine substituted + 24 AMP + 24 H2O + 24 Diphosphate  (cytosol)
   Genes: IAY_RS23320 or IAY_RS16115

55. anteisoheptadecanoyl-lipoteichoic acid synthesis (n=24), linked, N-acetylglucosamine substituted, EC 2.7.8.-
   Anteisoheptadecanoyllipoteichoic acid (n=24), linked, unsubstituted + 24 UDP-N-acetyl-alpha-D-glucosamine(2-) ⇌ Anteisoheptadecanoyllipoteichoic acid (n=24), linked, N-acetyl-D-glucosamine + 24 H+ + 24 UDP  (cytosol)
   Genes: IAY_RS25845

56. Myristoyl-lipoteichoic acid synthesis n=24 linked glucose substituted
   Myristoyllipoteichoic acid (n=24), linked, unsubstituted + 24 UDPglucose ⇌ 24 H+ + Myristoyllipoteichoic acid (n=24), linked, glucose substituted + 24 UDP  (cytosol)
   Genes: IAY_RS24750

57. Palmitoyl-lipoteichoic acid synthesis n=24 linked glucose substituted
   Palmitoyllipoteichoic acid (n=24), linked, unsubstituted + 24 UDPglucose ⇌ 24 H+ + Palmitoyllipoteichoic acid (n=24), linked, glucose substituted + 24 UDP  (cytosol)
   Genes: IAY_RS24750

58. Anteisopentadecanoyl-lipoteichoic acid synthesis n=24 linked glucose substituted
   Anteisopentadecanoyllipoteichoic acid (n=24), linked, unsubstituted + 24 UDPglucose ⇌ Anteisopentadecanoyllipoteichoic acid (n=24), linked, glucose substituted + 24 H+ + 24 UDP  (cytosol)
   Genes: IAY_RS24750

59. Isotetradecanoyl-lipoteichoic acid synthesis n=24 linked glucose substituted
   Isotetradecanoyllipoteichoic acid (n=24), linked, unsubstituted + 24 UDPglucose ⇌ 24 H+ + Isotetradecanoyllipoteichoic acid (n=24), linked, glucose substituted + 24 UDP  (cytosol)
   Genes: IAY_RS24750

60. Isopentadecanoyl-lipoteichoic acid synthesis n=24 linked glucose substituted
   Isopentadecanoyllipoteichoic acid (n=24), linked, unsubstituted + 24 UDPglucose ⇌ 24 H+ + Isopentadecanoyllipoteichoic acid (n=24), linked, glucose substituted + 24 UDP  (cytosol)
   Genes: IAY_RS24750

61. Isohexadecanoyl-lipoteichoic acid synthesis n=24 linked glucose substituted
   Isohexadecanoyllipoteichoic acid (n=24), linked, unsubstituted + 24 UDPglucose ⇌ 24 H+ + Isohexadecanoyllipoteichoic acid (n=24), linked, glucose substituted + 24 UDP  (cytosol)
   Genes: IAY_RS24750

62. Myristoyl-lipoteichoic acid synthesis n=24 unlinked D-alanine substituted
   24 D-alanine + 24 ATP + Myristoyllipoteichoic acid (n=24), linked, unsubstituted → 24 AMP + 24 H2O + Myristoyllipoteichoic acid (n=24), linked, D-alanine substituted + 24 Diphosphate  (cytosol)
   Genes: IAY_RS23320 or IAY_RS16115

63. Palmitoyl-lipoteichoic acid synthesis n=24 unlinked D-alanine substituted
   24 D-alanine + 24 ATP + Palmitoyllipoteichoic acid (n=24), linked, unsubstituted → 24 AMP + 24 H2O + Palmitoyllipoteichoic acid (n=24), linked, D-alanine substituted + 24 Diphosphate  (cytosol)
   Genes: IAY_RS16115 or IAY_RS23320

64. Anteisopentadecanoyl-lipoteichoic acid synthesis n=24 unlinked D-alanine substituted
   Anteisopentadecanoyllipoteichoic acid (n=24), linked, unsubstituted + 24 D-alanine + 24 ATP → Anteisopentadecanoyllipoteichoic acid (n=24), linked, D-alanine substituted + 24 AMP + 24 H2O + 24 Diphosphate  (cytosol)
   Genes: IAY_RS16115 or IAY_RS23320

65. Isotetradecanoyl-lipoteichoic acid synthesis n=24 unlinked D-alanine substituted
   24 D-alanine + 24 ATP + Isotetradecanoyllipoteichoic acid (n=24), linked, unsubstituted → 24 AMP + 24 H2O + Isotetradecanoyllipoteichoic acid (n=24), linked, D-alanine substituted + 24 Diphosphate  (cytosol)
   Genes: IAY_RS23320 or IAY_RS16115

66. Isopentadecanoyl-lipoteichoic acid synthesis n=24 unlinked D-alanine substituted
   24 D-alanine + 24 ATP + Isopentadecanoyllipoteichoic acid (n=24), linked, unsubstituted → 24 AMP + 24 H2O + Isopentadecanoyllipoteichoic acid (n=24), linked, D-alanine substituted + 24 Diphosphate  (cytosol)
   Genes: IAY_RS16115 or IAY_RS23320

67. Isohexadecanoyl-lipoteichoic acid synthesis n=24 unlinked D-alanine substituted
   24 D-alanine + 24 ATP + Isohexadecanoyllipoteichoic acid (n=24), linked, unsubstituted → 24 AMP + 24 H2O + Isohexadecanoyllipoteichoic acid (n=24), linked, D-alanine substituted + 24 Diphosphate  (cytosol)
   Genes: IAY_RS16115 or IAY_RS23320

68. myristoyl-lipoteichoic acid synthesis (n=24), linked, N-acetylglucosamine substituted, EC 2.7.8.-
   Myristoyllipoteichoic acid (n=24), linked, unsubstituted + 24 UDP-N-acetyl-alpha-D-glucosamine(2-) ⇌ 24 H+ + Myristoyllipoteichoic acid (n=24), linked, N-acetyl-D-glucosamine + 24 UDP  (cytosol)
   Genes: IAY_RS25845

69. palmitoyl-lipoteichoic acid synthesis (n=24), linked, N-acetylglucosamine substituted, EC 2.7.8.-
   Palmitoyllipoteichoic acid (n=24), linked, unsubstituted + 24 UDP-N-acetyl-alpha-D-glucosamine(2-) ⇌ 24 H+ + Palmitoyllipoteichoic acid (n=24), linked, N-acetyl-D-glucosamine + 24 UDP  (cytosol)
   Genes: IAY_RS25845

70. anteisopentadecanoyl-lipoteichoic acid synthesis (n=24), linked, N-acetylglucosamine substituted, EC 2.7.8.-
   Anteisopentadecanoyllipoteichoic acid (n=24), linked, unsubstituted + 24 UDP-N-acetyl-alpha-D-glucosamine(2-) ⇌ Anteisopentadecanoyllipoteichoic acid (n=24), linked, N-acetyl-D-glucosamine + 24 H+ + 24 UDP  (cytosol)
   Genes: IAY_RS25845

71. isotetradecanoyl-lipoteichoic acid synthesis (n=24), linked, N-acetylglucosamine substituted, EC 2.7.8.-
   Isotetradecanoyllipoteichoic acid (n=24), linked, unsubstituted + 24 UDP-N-acetyl-alpha-D-glucosamine(2-) ⇌ 24 H+ + Isotetradecanoyllipoteichoic acid (n=24), linked, N-acetyl-D-glucosamine + 24 UDP  (cytosol)
   Genes: IAY_RS25845

72. isopentadecanoyl-lipoteichoic acid synthesis (n=24), linked, N-acetylglucosamine substituted, EC 2.7.8.-
   Isopentadecanoyllipoteichoic acid (n=24), linked, unsubstituted + 24 UDP-N-acetyl-alpha-D-glucosamine(2-) ⇌ 24 H+ + Isopentadecanoyllipoteichoic acid (n=24), linked, N-acetyl-D-glucosamine + 24 UDP  (cytosol)
   Genes: IAY_RS25845

73. isohexadecanoyl-lipoteichoic acid synthesis (n=24), linked, N-acetylglucosamine substituted, EC 2.7.8.-
   Isohexadecanoyllipoteichoic acid (n=24), linked, unsubstituted + 24 UDP-N-acetyl-alpha-D-glucosamine(2-) ⇌ 24 H+ + Isohexadecanoyllipoteichoic acid (n=24), linked, N-acetyl-D-glucosamine + 24 UDP  (cytosol)
   Genes: IAY_RS25845

74. UDP-N-acetylenolpyruvoylglucosamine reductase, EC 1.1.1.158
   H+ + NADPH + UDP-N-acetyl-3-O-(1-carboxyvinyl)-D-glucosamine → NADP+ + UDP-N-acetylmuramate  (cytosol)
   Genes: WP_001057103.1 or IAY_RS05370 or WP_000946318.1 or IAY_RS31660 or WP_000437030.1 or IAY_RS14805

75. UDP-N-acetylmuramoyl-L-alanine synthetase, EC 6.3.2.8
   L-alanine + ATP + UDP-N-acetylmuramate → ADP + H+ + phosphate + UDP-N-acetylmuramoyl-L-alanine  (cytosol)
   Genes: IAY_RS27430

76. UDP-N-acetylmuramoyl-L-alanyl-D-glutamate synthetase, EC 6.3.2.9
   ATP + D-Glutamate + UDP-N-acetylmuramoyl-L-alanine → ADP + H+ + phosphate + UDP-N-acetylmuramoyl-L-alanyl-D-glutamate  (cytosol)
   Genes: WP_000860096.1 or IAY_RS05385

77. UDP-N-acetylmuramoyl-L-alanyl-D-glutamate:L-lysine ligase
   ATP + L-lysine + UDP-N-acetylmuramoyl-L-alanyl-D-glutamate ⇌ ADP + H+ + phosphate + UDP-N-acetylmuramoyl-L-alanyl-alpha-D-glutamyl-L-lysine  (cytosol)
   Genes: WP_000656859.1 or WP_000424201.1 or IAY_RS07155

78. UDP-N-acetylmuramoyl-L-alanyl-D-glutamyl-meso-2,6-diaminopimelate synthetase, EC 6.3.2.13
   meso-2,6-Diaminoheptanedioate + ATP + UDP-N-acetylmuramoyl-L-alanyl-D-glutamate → ADP + H+ + phosphate + UDP-N-acetylmuramoyl-L-alanyl-D-gamma-glutamyl-meso-2,6-diaminopimelate  (cytosol)
   Genes: IAY_RS05395

79. UDP-N-acetylmuramoyl-L-alanyl-D-glutamyl-meso-2,6-diaminopimeloyl-D-alanyl-D-alanine synthetase, EC 6.3.2.15
   D-Alanyl-D-alanine + ATP + UDP-N-acetylmuramoyl-L-alanyl-D-gamma-glutamyl-meso-2,6-diaminopimelate → ADP + H+ + phosphate + UDP-N-acetylmuramoyl-L-alanyl-D-glutamyl-meso-2,6-diaminopimeloyl-D-alanyl-D-alanine  (cytosol)

80. Undecaprenyl diphosphate synthase, EC 2.5.1.31
   Farnesyl diphosphate + 8 Isopentenyl diphosphate → 8 Diphosphate + Undecaprenyl diphosphate  (cytosol)
   Genes: IAY_RS04930

81. URFGTT, EC 2.1.1.-
   2-Octaprenyl-6-methoxy-1,4-benzoquinone + S-Adenosyl-L-methionine → 2-Octaprenyl-3-methyl-6-methoxy-1,4-benzoquinone + S-Adenosyl-L-homocysteine + H+  (cytosol)
   Genes: 718222.3.1732_13.peg or 718222.3.2317_13.peg